A KEGG organism pathway
Organism: Campylobacter jejuni 32488 (Prokaryotes > Bacteria > Campylobacterota > Campylobacter)
Projected from a reference pathway through KEGG orthologs, so not all of it need apply to this organism.

[Reaction sequence 1]
(1) D-Fructose 6-phosphate => D-Glucosamine 6-phosphate. L-Glutamine + D-Fructose 6-phosphate <=> L-Glutamate + D-Glucosamine 6-phosphate (R00768, EC 2.6.1.16). Catalysed by glutamine---fructose-6-phosphate transaminase (isomerizing): M635_02530.
(2) D-Glucosamine 6-phosphate => alpha-D-Glucosamine 1-phosphate. alpha-D-Glucosamine 1-phosphate <=> D-Glucosamine 6-phosphate (R02060, EC 5.4.2.10). Catalysed by phosphoglucosamine mutase: M635_06105.
(3) alpha-D-Glucosamine 1-phosphate => N-Acetyl-alpha-D-glucosamine 1-phosphate. Acetyl-CoA + alpha-D-Glucosamine 1-phosphate <=> CoA + N-Acetyl-alpha-D-glucosamine 1-phosphate (R05332, EC 2.3.1.157). Catalysed by bifunctional UDP-N-acetylglucosamine pyrophosphorylase / glucosamine-1-phosphate N-acetyltransferase: glmU (M635_08390).
(4) N-Acetyl-alpha-D-glucosamine 1-phosphate => UDP-N-acetyl-alpha-D-glucosamine. UTP + N-Acetyl-alpha-D-glucosamine 1-phosphate <=> Diphosphate + UDP-N-acetyl-alpha-D-glucosamine (R00416, EC 2.7.7.23). Catalysed by bifunctional UDP-N-acetylglucosamine pyrophosphorylase / glucosamine-1-phosphate N-acetyltransferase: glmU.
(5) UDP-N-acetyl-alpha-D-glucosamine => UDP-N-acetyl-3-(1-carboxyvinyl)-D-glucosamine. Phosphoenolpyruvate + UDP-N-acetyl-alpha-D-glucosamine <=> UDP-N-acetyl-3-(1-carboxyvinyl)-D-glucosamine + Orthophosphate (R00660, EC 2.5.1.7). Catalysed by UDP-N-acetylglucosamine 1-carboxyvinyltransferase: M635_08575.
(6) UDP-N-acetyl-3-(1-carboxyvinyl)-D-glucosamine => UDP-N-acetylmuramate. UDP-N-acetylmuramate + NAD+ <=> UDP-N-acetyl-3-(1-carboxyvinyl)-D-glucosamine + NADH + H+ (R03191, EC 1.3.1.98). Catalysed by UDP-N-acetylmuramate dehydrogenase: murB (M635_04090). Alternatively: UDP-N-acetylmuramate + NADP+ <=> UDP-N-acetyl-3-(1-carboxyvinyl)-D-glucosamine + NADPH + H+ (R03192, EC 1.3.1.98). Catalysed by UDP-N-acetylmuramate dehydrogenase: murB.

[Reaction sequence 2]
(1) UDP-N-acetyl-alpha-D-glucosamine => UDP-2-acetamido-2,6-dideoxy-beta-L-arabino-hexos-4-ulose. UDP-N-acetyl-alpha-D-glucosamine <=> UDP-2-acetamido-2,6-dideoxy-beta-L-arabino-hexos-4-ulose + H2O (R09697, EC 4.2.1.115). Catalysed by UDP-N-acetylglucosamine 4,6-dehydratase: M635_02160.
(2) UDP-2-acetamido-2,6-dideoxy-beta-L-arabino-hexos-4-ulose => UDP-4-amino-4,6-dideoxy-N-acetyl-beta-L-altrosamine. UDP-4-amino-4,6-dideoxy-N-acetyl-beta-L-altrosamine + 2-Oxoglutarate <=> UDP-2-acetamido-2,6-dideoxy-beta-L-arabino-hexos-4-ulose + L-Glutamate (R09825, EC 2.6.1.92). Catalysed by UDP-4-amino-4,6-dideoxy-L-N-acetyl-beta-L-altrosamine transaminase: M635_02165.
(3) UDP-4-amino-4,6-dideoxy-N-acetyl-beta-L-altrosamine => UDP-2,4-bis(acetamido)-2,4,6-trideoxy-beta-L-altropyranose. UDP-4-amino-4,6-dideoxy-N-acetyl-beta-L-altrosamine + Acetyl-CoA <=> UDP-2,4-bis(acetamido)-2,4,6-trideoxy-beta-L-altropyranose + CoA (R09842, EC 2.3.1.202). Catalysed by UDP-4-amino-4,6-dideoxy-N-acetyl-beta-L-altrosamine N-acetyltransferase: M635_02255.
(4) UDP-2,4-bis(acetamido)-2,4,6-trideoxy-beta-L-altropyranose => 2,4-Bis(acetamido)-2,4,6-trideoxy-beta-L-altropyranose. UDP-2,4-bis(acetamido)-2,4,6-trideoxy-beta-L-altropyranose + H2O <=> 2,4-Bis(acetamido)-2,4,6-trideoxy-beta-L-altropyranose + UDP (R09834, EC 3.6.1.57). Catalysed by UDP-2,4-diacetamido-2,4,6-trideoxy-beta-L-altropyranose hydrolase: M635_02250.
(5) 2,4-Bis(acetamido)-2,4,6-trideoxy-beta-L-altropyranose => Pseudaminic acid. 2,4-Bis(acetamido)-2,4,6-trideoxy-beta-L-altropyranose + Phosphoenolpyruvate + H2O <=> Pseudaminic acid + Orthophosphate (R09841, EC 2.5.1.97). Catalysed by pseudaminic acid synthase: M635_02275.
(6) Pseudaminic acid => CMP-pseudaminic acid. Pseudaminic acid + CTP <=> CMP-pseudaminic acid + Diphosphate (R09843, EC 2.7.7.81). Catalysed by pseudaminic acid cytidylyltransferase: M635_02245.

[Reaction sequence 3]
(1) D-Ribulose 5-phosphate => D-Arabinose 5-phosphate. D-Arabinose 5-phosphate <=> D-Ribulose 5-phosphate (R01530, EC 5.3.1.13). Catalysed by arabinose-5-phosphate isomerase: M635_02895.
(2) D-Arabinose 5-phosphate => 3-Deoxy-D-manno-octulosonate 8-phosphate. 3-Deoxy-D-manno-octulosonate 8-phosphate + Orthophosphate <=> Phosphoenolpyruvate + D-Arabinose 5-phosphate + H2O (R03254, EC 2.5.1.55). Catalysed by 2-dehydro-3-deoxyphosphooctonate aldolase (KDO 8-P synthase): M635_06230.
(3) 3-Deoxy-D-manno-octulosonate 8-phosphate => 3-Deoxy-D-manno-octulosonate. 3-Deoxy-D-manno-octulosonate 8-phosphate + H2O <=> 3-Deoxy-D-manno-octulosonate + Orthophosphate (R03350, EC 3.1.3.45). Catalysed by 3-deoxy-D-manno-octulosonate 8-phosphate phosphatase (KDO 8-P phosphatase): M635_07585.
(4) 3-Deoxy-D-manno-octulosonate => CMP-3-deoxy-D-manno-octulosonate. CTP + 3-Deoxy-D-manno-octulosonate <=> Diphosphate + CMP-3-deoxy-D-manno-octulosonate (R03351, EC 2.7.7.38). Catalysed by 3-deoxy-manno-octulosonate cytidylyltransferase (CMP-KDO synthetase): M635_08365.

[Reaction sequence 4]
(1) UDP-N-acetyl-alpha-D-glucosamine => UDP-2-acetamido-4-dehydro-2,6-dideoxyglucose. UDP-N-acetyl-alpha-D-glucosamine <=> UDP-2-acetamido-4-dehydro-2,6-dideoxyglucose + H2O (R10266, EC 4.2.1.135). Catalysed by UDP-N-acetylglucosamine 4,6-dehydratase: M635_01305.
(2) UDP-2-acetamido-4-dehydro-2,6-dideoxyglucose => UDP-2-acetamido-4-amino-2,4,6-trideoxy-alpha-D-glucose. UDP-2-acetamido-4-amino-2,4,6-trideoxy-alpha-D-glucose + 2-Oxoglutarate <=> UDP-2-acetamido-4-dehydro-2,6-dideoxyglucose + L-Glutamate (R04529, EC 2.6.1.34). Catalysed by UDP-N-acetylbacillosamine transaminase: M635_01310.
(3) UDP-2-acetamido-4-amino-2,4,6-trideoxy-alpha-D-glucose => UDP-N,N'-diacetylbacillosamine. UDP-2-acetamido-4-amino-2,4,6-trideoxy-alpha-D-glucose + Acetyl-CoA <=> UDP-N,N'-diacetylbacillosamine + CoA (R10099, EC 2.3.1.203). Catalysed by UDP-N-acetylbacillosamine N-acetyltransferase: M635_01320.

[Reaction sequence 5]
(1) UDP-N,N'-diacetylbacillosamine => 2,4-Diacetamido-2,4,6-trideoxy-D-mannopyranose. UDP-N,N'-diacetylbacillosamine + H2O <=> UDP + 2,4-Diacetamido-2,4,6-trideoxy-D-mannopyranose (R10187, EC 3.2.1.184). Catalysed by GDP/UDP-N,N'-diacetylbacillosamine 2-epimerase (hydrolysing): M635_02335.
(2) 2,4-Diacetamido-2,4,6-trideoxy-D-mannopyranose => N,N'-Diacetyllegionaminate. 2,4-Diacetamido-2,4,6-trideoxy-D-mannopyranose + Phosphoenolpyruvate + H2O <=> N,N'-Diacetyllegionaminate + Orthophosphate (R10304, EC 2.5.1.101). Catalysed by N,N'-diacetyllegionaminate synthase: M635_02330.
(3) N,N'-Diacetyllegionaminate => CMP-N,N'-diacetyllegionaminate. CTP + N,N'-Diacetyllegionaminate <=> CMP-N,N'-diacetyllegionaminate + Diphosphate (R10182, EC 2.7.7.82). Catalysed by CMP-N,N'-diacetyllegionaminic acid synthase: M635_02350.

[Reaction sequence 6 (genes listed for only part of it)]
(1) Sedoheptulose 7-phosphate <=> D-glycero-beta-D-manno-Heptose 7-phosphate (R05645, EC 5.3.1.28). Catalysed by D-sedoheptulose 7-phosphate isomerase: M635_01435, M635_02845.
(2) D-glycero-beta-D-manno-Heptose 7-phosphate => D-glycero-beta-D-manno-Heptose 1,7-bisphosphate. ATP + D-glycero-beta-D-manno-Heptose 7-phosphate <=> ADP + D-glycero-beta-D-manno-Heptose 1,7-bisphosphate (R05646, EC 2.7.1.167). Catalysed by D-beta-D-heptose 7-phosphate kinase / D-beta-D-heptose 1-phosphate adenosyltransferase: M635_01440.
(3) D-glycero-beta-D-manno-Heptose 1,7-bisphosphate => D-glycero-beta-D-manno-Heptose 1-phosphate. Reaction R05647. No gene is listed for this step.
(4) D-glycero-beta-D-manno-Heptose 1-phosphate => ADP-D-glycero-beta-D-manno-heptose. ATP + D-glycero-beta-D-manno-Heptose 1-phosphate <=> Diphosphate + ADP-D-glycero-beta-D-manno-heptose (R05644, EC 2.7.7.70). Catalysed by D-beta-D-heptose 7-phosphate kinase / D-beta-D-heptose 1-phosphate adenosyltransferase: M635_01440.
(5) ADP-D-glycero-beta-D-manno-heptose <=> ADP-L-glycero-beta-D-manno-heptose (R05176, EC 5.1.3.20). Catalysed by ADP-L-glycero-D-manno-heptose 6-epimerase: M635_01445.

[Reaction sequence 7 (genes listed for only part of it)]
(1) Sedoheptulose 7-phosphate <=> D-glycero-alpha-D-manno-Heptose 7-phosphate (R09769, EC 5.3.1.28). Catalysed by D-sedoheptulose 7-phosphate isomerase: M635_01435, M635_02845.
(2) D-glycero-alpha-D-manno-Heptose 7-phosphate => D-glycero-alpha-D-manno-Heptose 1,7-bisphosphate. D-glycero-alpha-D-manno-Heptose 7-phosphate + ATP <=> D-glycero-alpha-D-manno-Heptose 1,7-bisphosphate + ADP (R09770, EC 2.7.1.168). Catalysed by D-glycero-alpha-D-manno-heptose-7-phosphate kinase: M635_02850.
(3) D-glycero-alpha-D-manno-Heptose 1,7-bisphosphate => D-glycero-alpha-D-manno-Heptose 1-phosphate. Reaction R09771. No gene is listed for this step.
(4) D-glycero-alpha-D-manno-Heptose 1-phosphate => GDP-D-glycero-alpha-D-manno-heptose. D-glycero-alpha-D-manno-Heptose 1-phosphate + GTP <=> GDP-D-glycero-alpha-D-manno-heptose + Diphosphate (R09772, EC 2.7.7.71). Catalysed by D-glycero-alpha-D-manno-heptose 1-phosphate guanylyltransferase: M635_02840.

[Reaction sequence 8 (genes listed for only part of it)]
(1) alpha-D-Glucose => alpha-D-Glucose 6-phosphate. Reaction R01786 or R02189. No gene is listed for this step.
(2) alpha-D-Glucose 6-phosphate => D-Glucose 1-phosphate. D-Glucose 1-phosphate <=> alpha-D-Glucose 6-phosphate (R00959, EC 5.4.2.2). Catalysed by phosphomannomutase / phosphoglucomutase: M635_02710.
(3) D-Glucose 1-phosphate => UDP-glucose. UTP + D-Glucose 1-phosphate <=> Diphosphate + UDP-glucose (R00289, EC 2.7.7.9). Catalysed by UTP--glucose-1-phosphate uridylyltransferase: M635_03345.

[Reaction sequence 9 (genes listed for only part of it)]
(1) UDP-N-acetyl-alpha-D-glucosamine => N-Acetyl-D-mannosamine. UDP-N-acetyl-alpha-D-glucosamine + H2O <=> N-Acetyl-D-mannosamine + UDP (R00414, EC 3.2.1.183). Catalysed by UDP-N-acetylglucosamine 2-epimerase (hydrolysing): M635_01410.
(2) N-Acetyl-D-mannosamine => N-Acetylneuraminate. N-Acetylneuraminate + Orthophosphate <=> N-Acetyl-D-mannosamine + Phosphoenolpyruvate + H2O (R01804, EC 2.5.1.56). Catalysed by N-acetylneuraminate synthase: M635_01405.
(3) N-Acetylneuraminate <=> CMP-N-acetylneuraminate. Reaction R01117. No gene is listed for this step.

[Reaction sequence 10 (genes listed for only part of it)]
(1) GDP-mannose => GDP-4-dehydro-6-deoxy-D-mannose. Reaction R00888. No gene is listed for this step.
(2) GDP-4-dehydro-6-deoxy-D-mannose => GDP-6-deoxy-D-mannose. GDP-6-deoxy-D-mannose + NAD+ <=> GDP-4-dehydro-6-deoxy-D-mannose + NADH + H+ (R03397, EC 1.1.1.281). Catalysed by GDP-4-dehydro-6-deoxy-D-mannose reductase: M635_02860. Alternatively: GDP-6-deoxy-D-mannose + NADP+ <=> GDP-4-dehydro-6-deoxy-D-mannose + NADPH + H+ (R03399, EC 1.1.1.281). Catalysed by GDP-4-dehydro-6-deoxy-D-mannose reductase: M635_02860.

[Further reactions]
N-Acetyl-D-mannosamine 6-phosphate => N-Acetylneuraminate 9-phosphate. N-Acetylneuraminate 9-phosphate + Orthophosphate <=> N-Acetyl-D-mannosamine 6-phosphate + Phosphoenolpyruvate + H2O (R04435, EC 2.5.1.56). Catalysed by N-acetylneuraminate synthase: M635_01405.
UDP-2-acetamido-2-deoxy-alpha-D-ribo-hex-3-uluronate => UDP-2-acetamido-3-amino-2,3-dideoxy-alpha-D-glucuronate. UDP-2-acetamido-2-deoxy-alpha-D-ribo-hex-3-uluronate + L-Glutamate <=> UDP-2-acetamido-3-amino-2,3-dideoxy-alpha-D-glucuronate + 2-Oxoglutarate (R10141, EC 2.6.1.98). Catalysed by UDP-2-acetamido-2-deoxy-ribo-hexuluronate aminotransferase: M635_06890.
D-Mannose 6-phosphate <=> D-Mannose 1-phosphate (R01818, EC 5.4.2.8). Catalysed by phosphomannomutase / phosphoglucomutase: M635_02710.
dTDP-4-oxo-6-deoxy-D-glucose <=> dTDP-4-dehydro-beta-L-rhamnose (R06514, EC 5.1.3.13). Catalysed by dTDP-4-dehydrorhamnose 3,5-epimerase: M635_02870.
GDP-4-dehydro-6-deoxy-D-mannose => GDP-L-fucose. GDP-L-fucose + NADP+ <=> GDP-4-dehydro-6-deoxy-D-mannose + NADPH + H+ (R05692, EC 1.1.1.271). Catalysed by GDP-L-fucose synthase: M635_02865.
UDP-glucose <=> UDP-alpha-D-galactose (R00291, EC 5.1.3.2). Catalysed by UDP-glucose 4-epimerase: M635_01360.
alpha-D-Glucose 6-phosphate <=> D-Fructose 6-phosphate (R13199, EC 5.3.1.9). Catalysed by glucose-6-phosphate isomerase: M635_03340.

This pathway is Biosynthesis of nucleotide sugars - Campylobacter jejuni 32488.
KEGG pathway cjz01250
Class: Pathway map

[Modules complete in this genome]
CMP-KDO biosynthesis, ribulose-5P => CMP-KDO (M00063)
UDP-GlcNAc biosynthesis, prokaryotes, Fru-6P => UDP-GlcNAc (M00909)
UDP-MurNAc biosynthesis, Fru-6P => UDP-MurNAc (M00995)
CMP-Pse5Ac7Ac biosynthesis, UDP-GlcNAc => CMP-Pse5Ac7Ac (M01007)
UDP-BacNAc4NAc biosynthesis, UDP-GlcNAc => UDP-BacNAc4NAc (M01010)
CMP-Leg5Ac7Ac biosynthesis, UDP-BacNAc4NAc => CMP-Leg5Ac7Ac (M01011)
